Chlorocyclohexane and chlorobenzene degradation in Hoylesella oralis ATCC 33269
Subsystem of 873533.3 (emmamglass/ProbioticsAndWomensHealth), a genome-scale metabolic model of Hoylesella oralis ATCC 33269. It holds 6 reactions and 4 genes.
The model file names no subsystems; reactions are grouped by the subsystem or pathway that their identifiers have in BiGG, VMH, KEGG or MetaCyc, so a group may be only a fragment of its pathway.
Identifiers like dpg:DESPIGER_0862 are KEGG genes, often of other species, which seem to stand in for this genome's matching genes.

1. 4-carboxymethylenebut-2-en-4-olide lactonohydrolase, EC 3.1.1.45
   trans-4-Carboxymethylenebut-2-en-4-olide + H2O <-> Maleylacetate + H+  (cytosol)
   Genes: dpg:DESPIGER_0862 or thc:TCCBUS3UF1_17280 or llu:AKJ09_01258

2. 4-Carboxymethylenebut-2-en-4-olide lactonohydrolase, EC 3.1.1.45
   4-Carboxymethylenebut-2-en-4-olide + H2O <-> H+ + Maleylacetate  (cytosol)
   Genes: dpg:DESPIGER_0862 or thc:TCCBUS3UF1_17280 or llu:AKJ09_01258

3. 4-carboxymethylenebut-2-en-4-olide lactonohydrolase, EC 3.1.1.45
   2,5-Dichloro-carboxymethylenebut-2-en-4-olide + H2O -> 2,5-Dichloro-4-oxohex-2-enedioate + H+  (cytosol)
   Genes: dpg:DESPIGER_0862 or thc:TCCBUS3UF1_17280 or llu:AKJ09_01258

4. 2,3,5-trichlorodienelactone lactonohydrolase, EC 3.1.1.45
   2,3,5-Trichlorodienelactone + H2O -> 2,3,5-Trichloromaleylacetate + H+  (cytosol)
   Genes: dpg:DESPIGER_0862 or thc:TCCBUS3UF1_17280 or llu:AKJ09_01258

5. rxn03691, EC 5.5.1.1
   3-Chloro-cis,cis-muconate + H+ <-> Cl- + Protoanemonin + CO2  (cytosol)
   Genes: rha:RHA1_ro02372

6. Protoanemonin lactonohydrolase, EC 3.1.1.45
   Protoanemonin + H2O <-> cis-Acetylacrylate + H+  (cytosol)
   Genes: dpg:DESPIGER_0862 or thc:TCCBUS3UF1_17280 or llu:AKJ09_01258

Genes: dpg:DESPIGER_0862, thc:TCCBUS3UF1_17280, llu:AKJ09_01258, rha:RHA1_ro02372